C2R09 (sirno/niche_expansion_data): Reactions with no subsystem
Organism: an organism or community that the file does not name
17 reactions and 13 genes.

1. Alcohol dehydrogenase (propanol) (ALCD3), EC 1.1.1.202
   NAD+ + 1-Propanol <=> H+ + NADH + Propanal  (cytosol)
   Genes: SEED_fig_6666666_289153_peg_2137

2. Arsenate reductase (thioredoxin) (ASR2), EC 1.20.4.4
   Arsenate + Reduced thioredoxin => Arsenite + H2O + Oxidized thioredoxin  (cytosol)
   Genes: SEED_fig_6666666_289153_peg_3109

3. 3 hydroxyacyl CoA dehydratase  3 hydroxydodecanoyl CoA (ECOAH5_2)
   (S)-3-Hydroxydodecanoyl-CoA <=> H2O + Trans Dodec 2 enoyl CoA  (cytosol)
   Genes: SEED_fig_6666666_289153_peg_1418

4. NAD(P)H-flavin oxidoreductase (FLDO), EC 1.5.1.39
   Reduced FMN + NADP+ => FMN + H+ + NADPH  (cytosol)
   Genes: SEED_fig_6666666_289153_peg_373

5. Flavodoxin reductase (NADPH) (FLDR), EC 1.19.1.1, 1.19.1.
   H+ + NADPH + Flavodoxin (oxidized) - obsolete => NADP+ + Flavodoxin (reduced) - obsolete  (cytosol)
   Genes: SEED_fig_6666666_289153_peg_1903

6. Glutaredoxin reductase (GRXR), EC 1.8.4.2
   Glutaredoxin (oxidized) + 2 Reduced glutathione => Glutaredoxin (reduced) + Oxidized glutathione  (cytosol)
   Genes: SEED_fig_6666666_289153_peg_1702

7. SCYSSL (SCYSSL_1)
   2 Reduced glutathione + S-Sulfo-L-cysteine <=> L-Cysteine + Oxidized glutathione + H+ + Sulfite  (cytosol)

8. Biomass reaction (Growth)
   0.000215957 10-Formyltetrahydrofolate + 0.497466 L-Alanine + 0.000215957 S-Adenosyl-L-methionine + 0.286451 L-Arginine + 0.233442 L-Asparagine + 0.233442 L-Aspartate + 52.4155 ATP + 0.00504062 Calcium + 0.00504062 Chloride + 0.000557809 CoA + 9.68419e-05 Co2+ + 0.129292 CTP + 0.000686609 Cu2+ + 0.0886878 L-Cysteine + 0.0253397 DATP + 0.0261638 DCTP + 0.0261638 DGTP + 0.0253397 DTTP + 0.000215957 FAD + 0.00650293 Fe2+ + 0.00756142 Fe3+ + 0.254849 L-Glutamine + 0.254849 L-Glutamate + 0.59329 Glycine + 0.208303 GTP + 47.0666 H2O + 0.0917461 L-Histidine + 0.281354 L-Isoleucine + 0.189029 Potassium + 0.436303 L-Leucine + 0.332324 L-Lysine + 0.148832 L-Methionine + 0.00840103 Magnesium + 0.000215957 5,10-Methylenetetrahydrofolate + 0.000669178 Mn2+ + 9.68419e-05 Menaquinol 8 + 0.00177318 NAD+ + 0.000432883 NADP+ + 0.179414 L-Phenylalanine + 0.214074 L-Proline + 0.000215957 Pyridoxal 5'-phosphate + 0.000215957 Riboflavin + 0.208977 L-Serine + 0.004201 Sulfate + 0.000215957 5,6,7,8-Tetrahydrofolate + 0.000215957 Thiamine diphosphate + 0.245675 L-Threonine + 0.0550478 L-Tryptophan + 0.133541 L-Tyrosine + 0.0968419 Undecaprenyl-diphospho-N-acetylmuramoyl-(N-acetylglucosamine)-L-ala-D-glu-meso-2,6-diaminopimeloyl-D-ala-D-ala + 0.139553 UTP + 0.409798 L-Valine + 0.000330231 Zinc => 52.2462 ADP + 52.2462 H+ + 52.242 Phosphate + 0.749462 Diphosphate  (cytosol)

9. 3 hydroxyacyl CoA dehydrogenase  acetoacetyl CoA (HACD1_2)
   Acetoacetyl-CoA + H+ + NADH <=> NAD+ + S 3 Hydroxybutyryl CoA  (cytosol)
   Genes: SEED_fig_6666666_289153_peg_947

10. 3 hydroxyacyl CoA dehydratase  3 hydroxybutanoyl CoA (ECOAH1_2)
   S 3 Hydroxybutyryl CoA <=> Crotonoyl-CoA + H2O  (cytosol)
   Genes: SEED_fig_6666666_289153_peg_1418

11. IMP cyclohydrolase (ICH), EC 3.5.4.10
   5-Formamido-1-(5-phospho-D-ribosyl)imidazole-4-carboxamide => H2O + IMP  (cytosol)
   Genes: SEED_fig_6666666_289153_peg_1435

12. Acetohydroxy acid isomeroreductase (KARA1i), EC 1.1.1.86
   (S)-2-Acetolactate + H+ + NADPH => (R)-2,3-Dihydroxy-3-methylbutanoate + NADP+  (cytosol)
   Genes: SEED_fig_6666666_289153_peg_826

13. 3-ketoacyl-CoA thiolase (KAT2), EC 2.3.1.9
   3-Oxohexanoyl-CoA + CoA => Acetyl-CoA + Butanoyl-CoA  (cytosol)
   Genes: SEED_fig_6666666_289153_peg_2409

14. Hydroxymethylglutaryl CoA synthase (ir) (HMGCOASi), EC 2.3.3.10
   Acetoacetyl-CoA + Acetyl-CoA + H2O => CoA + H+ + Hydroxymethylglutaryl CoA C27H39N7O20P3S  (cytosol)

15. Nitrogenase (NIT1b_1)
   16 ATP + 16 H2O + 4 Ferredoxin (reduced form 4:2) + Nitrogen => 16 ADP + 6 H+ + H2 + 2 Ammonium + 16 Phosphate + 4 Ferredoxin (oxidized form 4:2)  (cytosol)
   Genes: SEED_fig_6666666_289153_peg_1320

16. Phosphoglycerate kinase (PGK_1)
   3-Phospho-D-glyceroyl phosphate + ADP <=> 3-Phospho-D-glycerate + ATP  (cytosol)
   Genes: SEED_fig_6666666_289153_peg_194

17. Phosphoglycerate mutase (PGM_1), EC 5.4.2.12
   3-Phospho-D-glycerate <=> D-Glycerate 2-phosphate  (cytosol)
   Genes: SEED_fig_6666666_289153_peg_1506